MGYG000314508.gff (ParkinsonLab/ChickenGIT_modeling): CMP-legionaminate biosynthesis I
Organism: an organism or community that the file does not name
3 reactions and 2 genes.
The model file names no subsystems; reactions are grouped by the subsystem or pathway that their identifiers have in BiGG, VMH, KEGG or MetaCyc, so a group may be only a fragment of its pathway.

1. L-glutamine:D-fructose-6-phosphate isomerase (deaminating) (rxn00555_c0), EC 2.6.1.16, 5.3.1.19
   L-Glutamine + D-fructose-6-phosphate <-> L-Glutamate + D-Glucosamine phosphate  (cytosol)
   Genes: MGYG000314508_31_7889_6144

2. L-glutamine:D-fructose-6-phosphate isomerase (deaminating) (rxn15064_c0), EC 2.6.1.16, 5.3.1.19
   L-Glutamine + 6-O-phosphonato-beta-D-fructofuranose <-> L-Glutamate + D-Glucosamine phosphate  (cytosol)
   Genes: MGYG000314508_31_7889_6144

3. D-Glucosamine 1-phosphate 1,6-phosphomutase (rxn01485_c0), EC 5.4.2.10
   D-Glucosamine1-phosphate <-> D-Glucosamine phosphate  (cytosol)
   Genes: MGYG000314508_9_13560_14912

Genes: MGYG000314508_31_7889_6144, MGYG000314508_9_13560_14912